Organism: Homo sapiens
Category: Metabolic

Description
A triglyceride (TG, triacylglycerol, TAG, or triacylglyceride) is an ester derived from glycerol and three fatty acids. Triglycerides are the main constituents of body fat in humans and other animals, as well as vegetable fat. They are also present in the blood to enable the bidirectional transference of adipose fat and blood glucose from the liver, and are a major component of human skin oils. (Wikipedia) De novo biosynthesis of triglycerides is also known as the phosphatidic acid pathway, and it is mainly associated with the liver and adipose tissue. All membrane-localized enzymes are coloured dark green in the image. First, dihydroxyacetone phosphate (or glycerone phosphate) from glycolysis is used by the cytosolic enzyme glycerol-3-phosphate dehydrogenase [NAD(+)] to synthesize sn-glycerol 3-phosphate. Second, the mitochondrial outer membrane enzyme glycerol-3-phosphate acyltransferase esterifies an acyl-group to the sn-1 position of sn-glycerol 3-phosphate to form 1-acyl-sn-glycerol 3-phosphate (lysophosphatidic acid or LPA). The next three steps are localized to the endoplasmic reticulum membrane. The enzyme 1-acyl-sn-glycerol-3-phosphate acyltransferase converts LPA into phosphatidic acid (1,2-diacyl-sn-glycerol 3-phosphate) by esterifying an acyl-group to the sn-2 position of the glycerol backbone. Next, magnesium-dependent phosphatidate phosphatase catalyzes the conversion of phosphatidic acid into diacylglycerol. Last, the enzyme diacylglycerol O-acyltransferase synthesizes triacylglycerol from diacylglycerol and a fatty acyl-CoA.

Proteins
Glycerol-3-phosphate acyltransferase 1, mitochondrial (GPAM, Q9HCL2); Glycerol-3-phosphate dehydrogenase [NAD(+)], cytoplasmic (GPD1, P21695); 1-acyl-sn-glycerol-3-phosphate acyltransferase alpha (AGPAT1, Q99943); Diacylglycerol O-acyltransferase 1 (DGAT1, O75907); Phosphatidate phosphatase LPIN1 (LPIN1, Q14693)

Metabolites
Arachidonyl-CoA; Coenzyme A; DG(18:1(9Z)/20:4(5Z,8Z,11Z,14Z)/0:0); Dihydroxyacetone phosphate; Glycerol 3-phosphate; Hydrogen Ion; LPA(18:1(9Z)/0:0); Meadoyl-CoA; NAD; NADH; Oleoyl-CoA; PA(18:1(9Z)/20:4(5Z,8Z,11Z,14Z)); Phosphate; TG(18:1(9Z)/20:4(5Z,8Z,11Z,14Z)/20:3(5Z,8Z,11Z)); Water

Reactions
1. NADH + Dihydroxyacetone phosphate + Hydrogen Ion => NAD + Glycerol 3-phosphate; enzyme: Glycerol-3-phosphate dehydrogenase [NAD(+)], cytoplasmic (GPD1)
2. Oleoyl-CoA + Glycerol 3-phosphate => Coenzyme A + LPA(18:1(9Z)/0:0); enzyme: Glycerol-3-phosphate acyltransferase 1, mitochondrial (GPAM)
3. LPA(18:1(9Z)/0:0) + Arachidonyl-CoA => Coenzyme A + PA(18:1(9Z)/20:4(5Z,8Z,11Z,14Z)); enzyme: 1-acyl-sn-glycerol-3-phosphate acyltransferase alpha (AGPAT1)
4. PA(18:1(9Z)/20:4(5Z,8Z,11Z,14Z)) + Water => DG(18:1(9Z)/20:4(5Z,8Z,11Z,14Z)/0:0) + Phosphate; enzyme: Phosphatidate phosphatase LPIN1 (LPIN1)
5. DG(18:1(9Z)/20:4(5Z,8Z,11Z,14Z)/0:0) + Meadoyl-CoA => Coenzyme A + TG(18:1(9Z)/20:4(5Z,8Z,11Z,14Z)/20:3(5Z,8Z,11Z)); enzyme: Diacylglycerol O-acyltransferase 1 (DGAT1)

Linked pathways
Glycolysis via Dihydroxyacetone phosphate

References
PMID 18238778, PMID 21873652, PMID 16214399, PMID 8944226, PMID 24549054, PMID 7772607, PMID 14702039, PMID 17974005

Pathway: De Novo Triacylglycerol Biosynthesis TG(18:1(9Z)/20:4(5Z,8Z,11Z,14Z)/20:3(5Z,8Z,11Z)) (SMP0022399, PW023274)